SRR9275370.asm1 (Gibbons-Lab/2021_microbiome_course_data): Tyrosine, Tryptophan, and Phenylalanine Metabolism
Organism: an organism or community that the file does not name
22 reactions and 24 genes.
The model file names no subsystems; reactions are grouped by the subsystem or pathway that their identifiers have in BiGG, VMH, KEGG or MetaCyc, so a group may be only a fragment of its pathway.

- D-Erythrose 4-phosphate + H2O + Phosphoenolpyruvate => 2-Dehydro-3-deoxy-D-arabino-heptonate 7-phosphate + Phosphate in the cytosol. 3-deoxy-D-arabino-heptulosonate 7-phosphate synthetase (EC 2.5.1.54), encoded by k141_22_43 or k141_22_44. Rhea 14717, 14718; KEGG R01826; MetaNetX MNXR97218.
- 2-Dehydro-3-deoxy-D-arabino-heptonate 7-phosphate => 3-Dehydroquinate + Phosphate in the cytosol. 3-dehydroquinate synthase (EC 4.2.3.4), encoded by k141_56_27. Rhea 21968, 21969; KEGG R03083; MetaNetX MNXR97447.
- 3-Dehydroquinate => 3-Dehydroshikimate + H2O in the cytosol. 3-dehydroquinate dehydratase, irreversible (EC 4.2.1.10), encoded by k141_56_27 or k141_56_28 or k141_9_7. Rhea 21096, 21097; KEGG R03084; MetaNetX MNXR97449.
- 3-Dehydroshikimate + H+ + Nicotinamide adenine dinucleotide phosphate - reduced <=> Nicotinamide adenine dinucleotide phosphate + Shikimate in the cytosol. Shikimate dehydrogenase (EC 1.1.1.25, 1.1.1.282), encoded by k141_53_75 or k141_56_27. Rhea 17737, 17738; KEGG R02413; MetaNetX MNXR104378.
- ATP + Shikimate => ADP + H+ + Shikimate 5-phosphate in the cytosol. Shikimate kinase (EC 2.7.1.71), encoded by k141_56_27. Rhea 13121, 13122; KEGG R02412; MetaNetX MNXR104379.
- Phosphoenolpyruvate + Shikimate 5-phosphate <=> 5-O-(1-Carboxyvinyl)-3-phosphoshikimate + Phosphate in the cytosol. 3-phosphoshikimate 1-carboxyvinyltransferase (EC 2.5.1.19), encoded by k141_55_6 or k141_56_27. Rhea 21256, 21257; KEGG R03460; MetaNetX MNXR103226.
- 5-O-(1-Carboxyvinyl)-3-phosphoshikimate => Chorismate + Phosphate in the cytosol. Chorismate synthase (EC 4.2.3.5), encoded by k141_56_26. Rhea 21020, 21021; KEGG R01714; MetaNetX MNXR96709.
- Chorismate + L-Glutamine => Anthranilate + L-Glutamate + H+ + Pyruvate in the cytosol. Anthranilate synthase (EC 4.1.3.27), encoded by k141_27_9 or k141_64_23 or (k141_15_13 and k141_27_9) or (k141_27_9 and k141_64_23). Rhea 21732, 21733; KEGG R00986; MetaNetX MNXR95843.
- Anthranilate + 5-Phospho-alpha-D-ribose 1-diphosphate => Diphosphate + N-(5-Phospho-D-ribosyl)anthranilate in the cytosol. Anthranilate phosphoribosyltransferase (EC 2.4.2.18), encoded by k141_15_13 or k141_27_9 or k141_64_23. Rhea 11768, 11769; KEGG R01073; MetaNetX MNXR95842.
- N-(5-Phospho-D-ribosyl)anthranilate => 1-(2-Carboxyphenylamino)-1-deoxy-D-ribulose 5-phosphate in the cytosol. Phosphoribosylanthranilate isomerase (irreversible) (EC 5.3.1.24), encoded by k141_0_30. Rhea 21540, 21541; KEGG R03509; MetaNetX MNXR103156.
- 1-(2-Carboxyphenylamino)-1-deoxy-D-ribulose 5-phosphate + H+ => C'-(3-Indolyl)-glycerol 3-phosphate + CO2 + H2O in the cytosol. Indole-3-glycerol-phosphate synthase (EC 4.1.1.48), encoded by k141_46_17 or k141_64_23. Rhea 23476, 23477; KEGG R03508; MetaNetX MNXR100814.
- C'-(3-Indolyl)-glycerol 3-phosphate + L-Serine => Glyceraldehyde 3-phosphate + H2O + L-Tryptophan in the cytosol. Tryptophan synthase (indoleglycerol phosphate) (EC 4.2.1.20), encoded by k141_46_16 or k141_46_17 or (k141_46_16 and k141_46_17). Rhea 10532, 10533; KEGG R02722; MetaNetX MNXR104343.
- C'-(3-Indolyl)-glycerol 3-phosphate => Glyceraldehyde 3-phosphate + Indole in the cytosol. Tryptophan synthase (indoleglycerol phosphate) (EC 4.1.2.8, 4.2.1.20), encoded by k141_46_16 or k141_46_17 or (k141_46_16 and k141_46_17). Rhea 14081, 14082; KEGG R02340; MetaNetX MNXR99889.
- Indole + L-Serine => H2O + L-Tryptophan in the cytosol. Tryptophan synthase (indole) (EC 4.2.1.122, 4.2.1.20), encoded by k141_46_17 or (k141_46_16 and k141_46_17). Rhea 26434, 26435; KEGG R00674; MetaNetX MNXR104946.
- 2-Oxoglutarate + L-Phenylalanine <=> L-Glutamate + Phenylpyruvate in the cytosol. Phenylalanine transaminase (EC 2.6.1.1, 2.6.1.5, 2.6.1.57, 2.6.1.9), encoded by k141_12_54 or k141_29_16 or k141_46_57 or k141_52_6 or k141_53_67 or k141_9_44. Rhea 25152, 25153; KEGG R00694; MetaNetX MNXR126234.
- 2-Oxoglutarate + L-Tyrosine <=> 3-(4-Hydroxyphenyl)pyruvate + L-Glutamate in the cytosol. Tyrosine transaminase (EC 2.6.1.1, 2.6.1.5, 2.6.1.57, 2.6.1.9), encoded by k141_12_54 or k141_46_57 or k141_52_6 or k141_53_67 or k141_9_44. Rhea 15093, 15094; KEGG R00734; MetaNetX MNXR105000.
- 3-(4-Hydroxyphenyl)pyruvate + L-Glutamate => 2-Oxoglutarate + L-Tyrosine in the cytosol. Tyrosine transaminase  irreversible (EC 2.6.1.1, 2.6.1.5, 2.6.1.57, 2.6.1.9), encoded by k141_29_16 or k141_9_44. Rhea 15093, 15094; KEGG R00734; MetaNetX MNXR105000.
- Chorismate => Prephenate in the cytosol. Chorismate mutase (EC 5.4.99.5), encoded by k141_42_59. Rhea 13897, 13898; KEGG R01715; MetaNetX MNXR96708.
- Nicotinamide adenine dinucleotide + Prephenate => 3-(4-Hydroxyphenyl)pyruvate + CO2 + Nicotinamide adenine dinucleotide - reduced in the cytosol. Prephenate dehydrogenase (EC 1.3.1.12), encoded by k141_42_59 or k141_4_28. Rhea 13869, 13870; KEGG R01728; MetaNetX MNXR103121.
- H+ + Prephenate => CO2 + H2O + Phenylpyruvate in the cytosol. Prephenate dehydratase (EC 4.2.1.51, 4.2.1.91), encoded by k141_4_29. Rhea 21648, 21649; KEGG R01373; MetaNetX MNXR126086.
- H+ + Indolepyruvate <=> CO2 + Indole 3 acetaldehyde in the cytosol. Indole 3 pyruvate decarboxylase (EC 4.1.1.43, 4.1.1.74), no gene assigned. Rhea 18017, 18018; KEGG R01974; MetaNetX MNXR100837.
- H2O + Indole 3 acetaldehyde + Nicotinamide adenine dinucleotide phosphate => 2 H+ + Indole 3 acetate + Nicotinamide adenine dinucleotide phosphate - reduced in the cytosol. Aldehyde dehydrogenase  indole 3 acetaldehyde  NADP (EC 1.2.1.5), encoded by k141_11_41. MetaNetX MNXR95746.

Genes: k141_11_41, k141_15_13, k141_27_9, k141_64_23, k141_42_59, k141_56_26, k141_22_43, k141_22_44, k141_56_27, k141_56_28, k141_9_7, k141_46_17, k141_12_54, k141_29_16, k141_46_57, k141_52_6, k141_53_67, k141_9_44, k141_4_28, k141_4_29, k141_0_30, k141_55_6, k141_53_75, k141_46_16